Sulfur metabolism in Escherichia coli O157 H7 str EC4045
Subsystem of AGORA2 Escherichia coli O157 H7 str EC4045, a genome-scale metabolic model of Escherichia coli O157 H7 str EC4045, version 2.01. It holds 7 reactions and 9 genes.

1. Sulfate adenyltransferase, EC 2.7.7.4
   ATP + GTP + H2O + sulfate => 5-adenylyl sulfate(2-) + GDP + phosphate + Diphosphate  (cytosol)
   Genes: ECH7EC4045_RS21285 and ECH7EC4045_RS21280
   MetaNetX MNXR69878

2. Taurine dioxygenase, EC 1.14.11.17
   2-Oxoglutarate + O2 + Taurine => Aminoacetaldehyde + CO2 + H+ + Sulfite + Succinate  (cytosol)
   Genes: ECH7EC4045_RS11160
   MetaNetX MNXR69939

3. sulfite reductase (NADPH2), EC 1.8.1.2
   5 H+ + 3 NADPH + Sulfite => 3 H2O + Hydrogen sulfide + 3 NADP+  (cytosol)
   Genes: 444448.5.874_14.peg or 444448.5.875_15.peg

4. Thiosulfate Sulfurtransferase, EC 2.8.1.1
   hydrogen cyanide + thiosulfate(2-) <=> H+ + Sulfite + thiocyanate  (cytosol)
   Genes: ECH7EC4045_RS18160
   MetaNetX MNXR68599

5. FMN-dependent monooxygenase taurine
   Reduced FMN + O2 + Taurine => Aminoacetaldehyde + FMN + H2O + H+ + Sulfite  (cytosol)
   Genes: ECH7EC4045_RS08305
   MetaNetX MNXR82821

6. AMP,sulfite:thioredoxin-disulfide oxidoreductase(adenosine-5-phosphosulfate-forming), EC 1.8.4.10
   H2O + Phosphoadenosine phosphosulfate + Reduced thioredoxin => AMP + 2 H+ + phosphate + Sulfite + Oxidized thioredoxin  (cytosol)
   Genes: unknown gene and ECH7EC4045_RS21230
   MetaNetX MNXR81713

7. Thioredoxin reductase (EC 1.8.1.9)
   H+ + NADPH + Oxidized thioredoxin <=> NADP+ + Reduced thioredoxin  (cytosol)
   Genes: ECH7EC4045_RS08530
   MetaNetX MNXR84310